Path2Models BMID000000141298: Tropane, piperidine and pyridine alkaloid biosynthesis
Organism: Prochlorococcus marinus (strain MIT 9215)
3 reactions and 3 genes.
The model assigns no subsystems; reactions are grouped by the KEGG pathway of their KEGG reaction, so a group may be only a fragment of its pathway. Arrows are two-way because the pipeline did not curate directions.

1. L-Phenylalanine:2-oxoglutarate aminotransferase, EC 2.6.1.1, 2.6.1.24, 2.6.1.42, 2.6.1.5, 2.6.1.57, 2.6.1.58, 2.6.1.60, 2.6.1.7, 2.6.1.9
   2-oxoglutarate + L-phenylalanine ⇌ keto-phenylpyruvate + L-glutamate  (intracellular)
   Genes: P9215_02041 or P9215_07591
   KEGG R00694

2. L-phenylalanine:pyruvate aminotransferase, EC 2.6.1.58
   pyruvate + L-phenylalanine ⇌ keto-phenylpyruvate + L-alanine zwitterion  (intracellular)
   Genes: P9215_02041 or P9215_07591
   KEGG R00692

3. L-lysine carboxy-lyase (cadaverine-forming), EC 4.1.1.18
   H(+) + L-lysinium(1+) ⇌ CO(2) + cadaverine  (intracellular)
   Genes: P9215_12201
   KEGG R00462

Genes: P9215_02041, P9215_07591, P9215_12201